AGORA 1.03 Lachnospiraceae bacterium sp. 5_1_63FAA: Glutamate metabolism
Organism: Lachnospiraceae bacterium sp. 5_1_63FAA
5 reactions and 7 genes.

1. glutamate racemase, EC 5.1.1.3
   D-Glutamate <-> L-glutamate(1-)  (cytosol)
   Genes: 658089.3.peg.527

2. Glutamine Synthetase, EC 6.3.1.2
   ATP + L-glutamate(1-) + Ammonium -> ADP + L-glutamine + H+ + phosphate  (cytosol)
   Genes: 658089.3.peg.168 or 658089.3.peg.974

3. L-Glutamate:NADP+ oxidoreductase (transaminating)
   2 L-glutamate(1-) + NADP+ <-> 2-Oxoglutarate + L-glutamine + H+ + NADPH  (cytosol)
   Genes: 658089.3.peg.2663 and 658089.3.peg.2664 and 658089.3.peg.274

4. glutamate dehydrogenase (NADP), EC 1.4.1.13, 1.4.1.3, 1.4.1.4
   L-glutamate(1-) + H2O + NADP+ <-> 2-Oxoglutarate + H+ + NADPH + Ammonium  (cytosol)
   Genes: 658089.3.peg.1953

5. glutamate synthase (NADPH), EC 1.4.1.13
   2-Oxoglutarate + L-glutamine + H+ + NADPH -> 2 L-glutamate(1-) + NADP+  (cytosol)
   Genes: 658089.3.peg.2663 and (658089.3.peg.2664 or 658089.3.peg.274)

Genes: 658089.3.peg.168, 658089.3.peg.974, 658089.3.peg.1953, 658089.3.peg.2663, 658089.3.peg.2664, 658089.3.peg.274, 658089.3.peg.527